Glycine and Serine Metabolism in an organism or community that the file does not name
Subsystem of SRR9220169.asm1 (Gibbons-Lab/2021_microbiome_course_data), a genome-scale metabolic model of an organism or community that the file does not name. It holds 10 reactions and 10 genes.
The model file names no subsystems; reactions are grouped by the subsystem or pathway that their identifiers have in BiGG, VMH, KEGG or MetaCyc, so a group may be only a fragment of its pathway.

- ATP + (R)-Glycerate → D-Glycerate 2-phosphate + ADP + H+ in the cytosol. Glycerate kinase (EC 2.7.1.165, 2.7.1.31), encoded by k141_25_27 or k141_29_289.
- 3-Phospho-D-glycerate + NAD+ → 3-Phosphohydroxypyruvate + H+ + NADH in the cytosol. Phosphoglycerate dehydrogenase (EC 1.1.1.95), encoded by k141_35_117 or k141_52_13.
- 3-Phosphohydroxypyruvate + L-Glutamate → 2-Oxoglutarate + O-Phospho-L-serine in the cytosol. Phosphoserine transaminase (EC 2.6.1.52), no gene assigned.
- H2O + O-Phospho-L-serine → Phosphate + L-Serine in the cytosol. Phosphoserine phosphatase (L-serine) (EC 3.1.3.3), encoded by k141_25_111.
- L-Serine + 5,6,7,8-Tetrahydrofolate ⇌ Glycine + H2O + 5,10-Methylenetetrahydrofolate in the cytosol. Glycine hydroxymethyltransferase, reversible (EC 2.1.2.1), encoded by k141_29_189.
- Acetyl-CoA + Glycine ⇌ L-2-Amino-3-oxobutanoate + CoA in the cytosol. Glycine C-acetyltransferase (EC 2.3.1.29, 2.3.1.37), encoded by k141_9_135.
- L-Serine → Ammonium + Pyruvate in the cytosol. L-serine deaminase (EC 4.3.1.15, 4.3.1.17, 4.3.1.19), encoded by k141_53_9 or (k141_53_10 and k141_53_9).
- H2O + O2 + Sarcosine → Formaldehyde + Glycine + Hydrogen peroxide in the cytosol. Sarcosine oxidase (EC 1.5.3.1), no gene assigned.
- D-Serine → Ammonium + Pyruvate in the cytosol. D-serine deaminase (EC 4.3.1.18), encoded by k141_53_9.
- NAD+ + L-Threonine → L-2-Amino-3-oxobutanoate + H+ + NADH in the cytosol. L-threonine dehydrogenase (EC 1.1.1.103), encoded by k141_9_134.

Genes: k141_29_189, k141_9_135, k141_25_27, k141_29_289, k141_35_117, k141_52_13, k141_25_111, k141_53_9, k141_53_10, k141_9_134